AGORA2 Lactobacillus plantarum subsp plantarum ATCC 14917: Fructose and mannose metabolism
Organism: Lactobacillus plantarum subsp plantarum ATCC 14917
11 reactions and 10 genes.
Reactions are grouped by the subsystem they have in other AGORA2 strains.

1. D-Fructose 1-Phosphate D-Glyceraldehyde-3-Phosphate-Lyase (FBA2), EC 4.1.2.13
   D-Fructose 1-phosphate ⇌ Dihydroxyacetone phosphate + D-Glyceraldehyde  (cytoplasm)
   Genes: 525338.3.peg.246

2. Rhamnulose-1-phosphate aldolase (RMPA), EC 4.1.2.19
   L-Rhamnulose 1-phosphate ⇌ Dihydroxyacetone phosphate + (S)-lactaldehyde  (cytoplasm)
   Genes: 525338.3.peg.613

3. Hexokinase (D-Mannose:ATP) (HEX4), EC 2.7.1.1, 2.7.1.7
   ATP + D-Mannose → ADP + H+ + D-Mannose 6-phosphate  (cytoplasm)

4. Mannose-6-Phosphate Isomerase (MAN6PI), EC 5.3.1.8
   D-Mannose 6-phosphate ⇌ D-Fructose 6-phosphate  (cytoplasm)
   Genes: 525338.3.peg.1739

5. D-Fructose-6-phosphate D-erythrose-4-phosphate-lyase (F6PE4PL), EC 4.1.2.22
   D-Fructose 6-phosphate + phosphate → Acetyl phosphate + D-Erythrose 4-phosphate + H2O  (cytoplasm)
   Genes: 525338.3.peg.587 or 525338.3.peg.853

6. mannitol-1-phosphate 5-dehydrogenase (M1PD), EC 1.1.1.17
   D-Mannitol 1-phosphate + NAD+ ⇌ D-Fructose 6-phosphate + H+ + NADH  (cytoplasm)
   Genes: 525338.3.peg.168

7. sorbitol-6-phosphate dehydrogenase (SBTPD), EC 1.1.1.140
   NAD+ + D-Sorbitol 6-phosphate ⇌ D-Fructose 6-phosphate + H+ + NADH  (cytoplasm)
   Genes: 525338.3.peg.671

8. Hexokinase (D-Fructose:ATP) (HEX7), EC 2.7.1.1, 2.7.1.4
   ATP + D-Fructose → ADP + D-Fructose 6-phosphate + H+  (cytoplasm)

9. Alpha-galactosidase (EC 3.2.1.22) (MANA4)
   H2O + mannotriose (beta-1,4) ⇌ D-Galactose + Melibiose  (cytoplasm)
   Genes: 525338.3.peg.526

10. L-rhamnose isomerase (RMI), EC 5.3.1.14
   L-Rhamnose ⇌ L-Rhamnulose  (cytoplasm)
   Genes: 525338.3.peg.614

11. rhamnulokinase (RMK), EC 2.7.1.5
   ATP + L-Rhamnulose → ADP + H+ + L-Rhamnulose 1-phosphate  (cytoplasm)
   Genes: 525338.3.peg.616